Path2Models BMID000000140597: Thiamine metabolism
Organism: Treponema pallidum (strain Nichols)
6 reactions and 5 genes.
The model assigns no subsystems; reactions are grouped by the KEGG pathway of their KEGG reaction, so a group may be only a fragment of its pathway. Arrows are two-way because the pipeline did not curate directions.

1. ATP:thiamine-diphosphate phosphotransferase, EC 2.7.4.15, 2.7.6.2
   Thiamin triphosphate + ADP <=> ATP + Thiamine diphosphate  (intracellular)
   Genes: TP0518

2. ATP:thiamine diphosphotransferase, EC 2.7.6.2
   H(+) + AMP + Thiamine diphosphate <=> ATP + Thiamine  (intracellular)
   Genes: TP0518

3. Thiamin-triphosphate phosphohydrolase, EC 3.6.1.28
   Thiamin triphosphate + H2O <=> H(+) + Thiamine diphosphate + phosphate  (intracellular)
   Genes: TP0518

4. L-cysteine:[ThiI] sulfurtransferase, EC 2.8.1.7
   L-cysteine zwitterion + [Enzyme]-cysteine <=> L-alanine zwitterion + [Enzyme]-S-sulfanylcysteine  (intracellular)
   Genes: TP0614 or TP0863

5. R07461
   [Enzyme]-S-sulfanylcysteine + C15813 <=> C15814  (intracellular)
   Genes: TP0559

6. 1-Deoxy-D-xylulose-5-phosphate pyruvate-lyase (carboxylating), EC 2.2.1.7
   H(+) + pyruvate + D-glyceraldehyde 3-phosphate <=> CO(2) + 1-deoxy-D-xylulose 5-phosphate(2-)  (intracellular)
   Genes: TP0824

Genes: TP0518, TP0559, TP0614, TP0863, TP0824